One subsystem of SRR22360817_bin.7 (ParkinsonLab/Chicken_microbiome), a genome-scale metabolic model of an organism or community that the file does not name: 3 reactions and 1 gene.

reaction | equation | compartment | EC | gene rule | PMID
L-Glutamate:ammonia ligase (ADP-forming) | ATP + NH3 + L-Glutamate => H+ + ADP + Phosphate + L-Glutamine | cytosol | 6.3.1.2 | k141_53384_162_1418 | -
glutamine synthetase, putative | ATP + NH3 + Undecaprenyl-diphospho-N-acetylmuramoyl-(N-acetylglucosamine)-L-alanyl-D-glutamyl-L-lysyl-D-alanyl-D-alanine => H+ + ADP + Phosphate + Undecaprenyl-diphospho-N-acetylmuramoyl-(N-acetylglucosamine)-L-alanyl-D-glutaminyl-L-lysyl-D-alanyl-D-alanine | cytosol | 6.3.1.2 | k141_53384_162_1418 | -
glutamine synthetase, putative | ATP + NH3 + Undecaprenyl-diphospho-N-acetylmuramoyl--N-acetylglucosamine-L-ala-D-glu-meso-2-6-diaminopimeloyl-D-ala-D-ala => H+ + ADP + Phosphate + Undecaprenyl-diphospho-N-acetylmuramoyl-(N-acetylglucosamine)-L-alanyl-D-glutaminyl-meso-2,6-diaminopimeloyl-D-alanyl-D-alanine | cytosol | 6.3.1.2 | k141_53384_162_1418 | -

Subsystem: ammonia assimilation cycle II